filtered-Reactions.tbl (DriesClose/Validation-PaRMMoSaHN): menaquinol-11 biosynthesis
Organism: an organism or community that the file does not name
3 reactions and 1 gene.

- S-Adenosyl-L-methionine + Demethylphylloquinone -> H+ + S-Adenosyl-homocysteine + Vitamin K1 in the cytosol. rxn04674 (EC 2.1.1.163), encoded by KDHFCO_03975.
- S-Adenosyl-L-methionine + 2-Demethylmenaquinol 8 -> H+ + S-Adenosyl-homocysteine + Menaquinol 8 in the cytosol. S-adenosylmethione:2-demthylmenaquinole methyltransferase (menaquinone 8) (EC 2.1.1.163), encoded by KDHFCO_03975.
- S-Adenosyl-L-methionine + 2-[(2E,6E,10E,14E,18E)-3,7,11,15,19,23-hexamethyltetracosa-2,6,10,14,18,22-hexaen-1-yl]naphthalene-1,4-diol -> H+ + S-Adenosyl-homocysteine + Menaquinol6 in the cytosol. RXN-9220 (EC 2.1.1.163), encoded by KDHFCO_03975.